One subsystem of Path2Models BMID000000141671, a genome-scale metabolic model of Streptococcus dysgalactiae subsp. equisimilis (strain GGS_124): 6 reactions and 7 genes.
The model assigns no subsystems; reactions are grouped by the KEGG pathway of their KEGG reaction, so a group may be only a fragment of its pathway. Arrows are two-way because the pipeline did not curate directions.

1. 4-imidazolone-5-propanoate amidohydrolase, EC 3.5.2.7
   H(+) + H2O + 4-Imidazolone-5-propanoate <-> H(+) + N-formimidoyl-L-glutamate(1-)  (intracellular)
   Genes: SDEG_2055
   KEGG R02288

2. N-Formimino-L-glutamate formiminohydrolase, EC 3.5.3.8
   H2O + N-formimidoyl-L-glutamate(1-) <-> formamide + L-glutamate  (intracellular)
   Genes: SDEG_2063 or SDEG_2057
   KEGG R02285

3. 5-Formiminotetrahydrofolate:L-glutamate N-formiminotransferase, EC 2.1.2.5, 4.3.1.4
   L-glutamate + 5-formimidoyltetrahydrofolate(2-) <-> N-formimidoyl-L-glutamate(1-) + (6S)-5,6,7,8-tetrahydrofolate  (intracellular)
   Genes: SDEG_2057 or SDEG_2063
   KEGG R02287

4. 4,5-Dihydro-4-oxo-5-imidazolepropanoate hydro-lyase, EC 4.2.1.49
   H(+) + 4-Imidazolone-5-propanoate <-> H(+) + H2O + trans-urocanate  (intracellular)
   Genes: SDEG_2056
   KEGG R02914

5. L-histidine ammonia-lyase (urocanate-forming), EC 4.3.1.3
   NH4(+) + trans-urocanate <-> L-histidine zwitterion  (intracellular)
   Genes: SDEG_2062
   KEGG R01168

6. S-adenosyl-L-methionine:L-histidine N-methyltransferase, EC 2.1.1.-
   H(+) + S-adenosyl-L-homocysteine + N(pros)-methyl-L-histidine <-> L-histidine zwitterion + S-adenosyl-L-methionine  (intracellular)
   Genes: SDEG_0374 or SDEG_1063
   KEGG R01159

Genes: SDEG_2063, SDEG_2057, SDEG_2055, SDEG_2056, SDEG_2062, SDEG_0374, SDEG_1063

Subsystem: Histidine metabolism